One subsystem of BL7 (wtscott31/megasphaera-mjr8396c-gem), a genome-scale metabolic model of an organism or community that the file does not name: 3 reactions and 5 genes.

reaction | equation | compartment | EC | gene rule | PMID
Glycolate:NAD+ oxidoreductase | NAD + Glycolate → H+ + Glyoxalate + NADH | cytosol | 1.1.1.29 | APHX01000030_1_5 or APHX01000034_1_10 or APHX01000041_1_13 or APHX01000078_1_5 | -
D-Glycerate:NAD+ 2-oxidoreductase | NAD + Glycerate ⇌ H+ + NADH + Hydroxypyruvate | cytosol | 1.1.1.29 | APHX01000030_1_5 or APHX01000041_1_13 | -
D-Xylonate hydro-lyase | D-Xylonate → H2O + 2-Dehydro-3-deoxy-D-xylonate | cytosol | 4.2.1.82 | APHX01000001_1_16 | -

Genes: APHX01000030_1_5, APHX01000034_1_10, APHX01000041_1_13, APHX01000078_1_5, APHX01000001_1_16

Subsystem: D-xylose degradation IV